The Consensus Genome-Scale Metabolic Model of Yeast (hongzhonglu/digital_cell_course): Pyrimidine metabolism
Organism: Saccharomyces cerevisiae S288C
54 reactions and 31 genes.

1. carbamoyl-phosphate synthase (glutamine-hydrolysing) (r_0250), EC 2.1.3.2, 6.3.5.5
   2 ATP + bicarbonate + H2O + L-glutamine → 2 ADP + carbamoyl phosphate + 2 H+ + L-glutamate + phosphate  (cytoplasm)
   Genes: URA2 and CPA2 and CPA1

2. aspartate carbamoyltransferase (r_0214), EC 2.1.3.2, 6.3.5.5
   carbamoyl phosphate + L-aspartate → H+ + N-carbamoyl-L-aspartate + phosphate  (cytoplasm)
   Genes: URA2

3. dihydroorotase (r_0349), EC 3.5.2.3
   (S)-dihydroorotate + H2O ⇌ H+ + N-carbamoyl-L-aspartate  (cytoplasm)
   Genes: URA4
   Evidence: PMID 2897615

4. dCMP deaminase (r_0326), EC 3.5.4.12
   dCMP + H+ + H2O ⇌ ammonium + dUMP  (cytoplasm)
   Genes: DCD1

5. thymidylate synthase (r_1045), EC 2.1.1.45
   5,10-methylenetetrahydrofolate + dUMP → dihydrofolic acid + dTMP  (cytoplasm)
   Genes: CDC21

6. dTMP kinase (r_0363), EC 2.7.4.9
   ATP + dTMP → ADP + dTDP  (cytoplasm)
   Genes: CDC8

7. nucleoside diphosphate kinase (r_0799), EC 2.7.4.6
   ATP + dTDP → ADP + dTTP  (cytoplasm)
   Genes: YNK1

8. 5'-nucleotidase (dUMP) (r_1618)
   dUMP + H2O → 2'-deoxyuridine + phosphate  (cytoplasm)

9. deoxyuridine kinase (ATP:deoxyuridine) (r_1734)
   2'-deoxyuridine + ATP → ADP + dUMP + H+  (cytoplasm)

10. dihydoorotic acid dehydrogenase (r_0453), EC 1.3.98.1
   (S)-dihydroorotate + fumarate → orotate + succinate  (cytoplasm)
   Genes: URA1
   Evidence: PMID 1409592

11. orotate phosphoribosyltransferase (r_0820), EC 2.4.2.10
   diphosphate + orotidine 5'-(dihydrogen phosphate) ⇌ orotate + PRPP  (cytoplasm)
   Genes: URA5 or URA10

12. uracil phosphoribosyltransferase (r_1074), EC 2.4.2.9
   PRPP + uracil → diphosphate + UMP  (cytoplasm)
   Genes: FUR1

13. UMP kinase (r_1072), EC 2.7.4.14
   ATP + UMP → ADP + UDP  (cytoplasm)
   Genes: URA6

14. nucleoside diphosphatase (r_0790), EC 3.6.1.5
   H2O + UDP → H+ + phosphate + UMP  (cytoplasm)
   Genes: YND1
   Evidence: PMID 10409709

15. nucleoside diphosphatase (r_0791), EC 3.6.1.42
   H2O + UDP → H+ + phosphate + UMP  (Golgi)
   Genes: GDA1

16. nucleoside diphosphate kinase (r_0803), EC 2.7.4.6
   ATP + dUDP ⇌ ADP + dUTP  (cytoplasm)
   Genes: YNK1

17. dUTP diphosphatase (r_0364), EC 3.6.1.23
   dUTP + H2O → diphosphate + dUMP + H+  (cytoplasm)
   Genes: HAM1 or DUT1

18. nucleoside-diphosphate kinase (ATP:UDP) (r_0811), EC 2.7.4.6
   ATP + UDP → ADP + UTP  (cytoplasm)
   Genes: YNK1

19. CTP synthase (glutamine) (r_0306), EC 6.3.4.2
   ATP + H2O + L-glutamine + UTP → ADP + CTP + 2 H+ + L-glutamate + phosphate  (cytoplasm)
   Genes: URA7 or URA8

20. nucleoside triphosphatase (r_0806), EC 3.6.1.5
   CTP + H2O → CDP + H+ + phosphate  (cytoplasm)
   Genes: YND1

21. nucleoside diphosphatase (r_0792), EC 3.6.1.5
   CDP + H2O → CMP + H+ + phosphate  (cytoplasm)
   Genes: YND1

22. nucleoside diphosphate kinase (r_0795), EC 2.7.4.6
   ATP + CDP → ADP + CTP  (cytoplasm)
   Genes: YNK1

23. ribonucleoside-triphosphate reductase (CTP) (r_0971)
   CTP + H+ + TRX1 → dCTP + H2O + TRX1 disulphide  (cytoplasm)
   Genes: TRX2
   Note: alternative MetaNetX ID MNXR137378 (PR #220) | model.S(601,742) curated (PR #222)

24. ribonucleotide reductase (r_0976), EC 1.17.4.1
   CDP + H+ + TRX1 → dCDP + H2O + TRX1 disulphide  (cytoplasm)
   Genes: RNR1 or RNR4 or RNR3 or RNR2
   Note: alternative MetaNetX ID MNXR137339 (PR #220) | model.S(601,747) curated (PR #222)

25. nucleoside diphosphate kinase (r_0797), EC 2.7.4.6
   ATP + dCDP → ADP + dCTP  (cytoplasm)
   Genes: YNK1

26. cytidylate kinase (dCMP) (r_1704)
   ATP + dCMP ⇌ ADP + dCDP  (cytoplasm)
   Genes: URA6

27. CTP synthase (NH3) (r_0307), EC 6.3.4.2
   ammonium + ATP + UTP → ADP + CTP + 2 H+ + phosphate  (cytoplasm)
   Genes: URA7 or URA8

28. nucleoside triphosphatase (r_0805), EC 3.6.1.5
   H2O + UTP → H+ + phosphate + UDP  (cytoplasm)
   Genes: YND1
   Evidence: PMID 10409709

29. ribonucleoside-triphosphate reductase (UTP) (r_0973)
   H+ + UTP + TRX1 → dUTP + H2O + TRX1 disulphide  (cytoplasm)
   Genes: TRX2
   Note: alternative MetaNetX ID MNXR137379 (PR #220) | model.S(601,744) curated (PR #222)

30. orotidine-5'-phosphate decarboxylase (r_0821), EC 4.1.1.23
   H+ + orotidine 5'-(dihydrogen phosphate) → CO2 + UMP  (cytoplasm)
   Genes: URA3

31. ribonucleotide reductase (r_0977), EC 1.17.4.1
   CDP + H+ + TRX1 → dCDP + H2O + TRX1 disulphide  (nucleus)
   Genes: RNR1 or RNR4 or RNR3 or RNR2
   Note: alternative MetaNetX ID MNXR137339 (PR #220) | model.S(607,748) curated (PR #222)

32. CMP nucleosidase (r_1690)
   CMP + H2O → cytosine + ribose-5-phosphate  (cytoplasm)

33. cytosine deaminase (r_0318), EC 3.5.4.1
   cytosine + H+ + H2O → ammonium + uracil  (cytoplasm)
   Genes: FCY1

34. yUMP synthetase (r_1095), EC 5.4.99.-, 5.4.99.25, 5.4.99.44, 5.4.99.45
   ribose-5-phosphate + uracil ⇌ H2O + pseudouridine 5'-phosphate  (cytoplasm)
   Genes: DEG1 or PUS2 or PUS4 or PUS1

35. pyrimidine-nucleoside phosphorylase (uracil) (r_2031)
   phosphate + uridine ⇌ alpha-D-ribose 1-phosphate(2-) + uracil  (cytoplasm)

36. cytidylate kinase (CMP) (r_1703)
   ATP + CMP → ADP + CDP  (cytoplasm)
   Genes: URA6

37. alkaline phosphatase (r_4357), EC 3.1.3.-
   H2O + uridine 2'-phosphate → phosphate + uridine  (cytoplasm)
   Note: added after the Biolog update (PR #149); rhea:37355;uridine 2'-phosphate_P Source

38. uridine hydrolase (r_4045), EC 3.2.2.3
   H2O + uridine → D-ribose + uracil  (cytoplasm)
   Genes: URH1
   Evidence: PMID 23670538

39. Uridine 3'-monophosphate phosphohydrolase (r_4359), EC 3.1.3.6
   H2O + 3'-UMP → phosphate + uridine  (cytoplasm)
   Note: added after the Biolog update (PR #149); rhea:27890;3'-UMP_P Source

40. alkaline phosphatase (r_4370), EC 3.1.3.-
   H2O + cytidine 2'-phosphate → cytidine + phosphate  (cytoplasm)
   Note: added after the Biolog update (PR #149); rhea:37351;cytidine 2'-phosphate_P Source

41. cytidine nucleosidase (r_4756), EC 3.2.2.3
   cytidine + H2O → cytosine + D-ribose  (cytoplasm)
   Genes: URH1
   Note: New rxns from databases curation (PR #304)

42. deoxynucleotide 3'-phosphatase (r_4413), EC 3.1.3.34
   H2O + thymidine 3'-monophosphate → phosphate + thymidine  (cytoplasm)
   Note: added after the Biolog update (PR #149); rhea:37247;thymidine 3'-monophosphate_P Source

43. thymidine kinase (ATP:thymidine) (r_2074)
   ATP + thymidine → ADP + dTMP + H+  (cytoplasm)

44. nucleotide-specific phosphatase (thymidine 5'-monophosphate) (r_4436)
   H2O + thymidine 5'-monophosphate → phosphate + thymidine  (cytoplasm)
   Note: added after the Biolog update (PR #149); thymidine 5'-monophosphate_P Source

45. 5-methylcytosine deaminase (r_4764), EC 3.5.4.1
   H+ + H2O + 5-methylcytosine → ammonium + thymine  (cytoplasm)
   Genes: FCY1
   Note: New rxns from databases curation (PR #304)

46. nucleoside diphosphate kinase (r_4770), EC 2.7.4.6
   ATP + CDP → ADP + CTP  (mitochondrion)
   Genes: YNK1
   Note: New rxns from databases curation (PR #304)

47. nucleoside diphosphate kinase (r_4771), EC 2.7.4.6
   ATP + dADP → ADP + dATP  (mitochondrion)
   Genes: YNK1
   Note: New rxns from databases curation (PR #304)

48. nucleoside diphosphate kinase (r_4772), EC 2.7.4.6
   ATP + dCDP → ADP + dCTP  (mitochondrion)
   Genes: YNK1
   Note: New rxns from databases curation (PR #304)

49. nucleoside diphosphate kinase (r_4773), EC 2.7.4.6
   ATP + dGDP → ADP + dGTP  (mitochondrion)
   Genes: YNK1
   Note: New rxns from databases curation (PR #304)

50. nucleoside diphosphate kinase (r_4774), EC 2.7.4.6
   ATP + dTDP → ADP + dTTP  (mitochondrion)
   Genes: YNK1
   Note: New rxns from databases curation (PR #304)

51. nucleoside diphosphate kinase (r_4775), EC 2.7.4.6
   ATP + GDP → ADP + GTP  (mitochondrion)
   Genes: YNK1
   Note: New rxns from databases curation (PR #304)

52. nucleoside diphosphate kinase (r_4776), EC 2.7.4.6
   ATP + IDP → ADP + ITP  (mitochondrion)
   Genes: YNK1
   Note: New rxns from databases curation (PR #304)

53. nucleoside diphosphate kinase (r_4777), EC 2.7.4.6
   ATP + dIDP ⇌ ADP + dITP  (mitochondrion)
   Genes: YNK1
   Note: New rxns from databases curation (PR #304)

54. nucleoside diphosphate kinase (r_4778), EC 2.7.4.6
   ATP + dUDP ⇌ ADP + dUTP  (mitochondrion)
   Genes: YNK1
   Note: New rxns from databases curation (PR #304)